Cardiolipin Biosynthesis CL(i-14:0/a-15:0/17:0/23:0) (SMP0417917)

Organism: Mus musculus
Category: Metabolite Pathway / Metabolic

Summary:
Cardiolipin (CL) is an important component of the inner mitochondrial membrane where it constitutes about 20% of the total lipid composition. It is essential for the optimal function of numerous enzymes that are involved in mitochondrial energy metabolism (Wikipedia). Cardiolipin biosynthesis occurs mainly in the mitochondria, but there also exists an alternative synthesis route for CDP-diacylglycerol that takes place in the endoplasmic reticulum. This second route may supplement this pathway. All membrane-localized enzymes are coloured dark green in the image. First, dihydroxyacetone phosphate (or glycerone phosphate) from glycolysis is used by the cytosolic enzyme glycerol-3-phosphate dehydrogenase [NAD(+)] to synthesize sn-glycerol 3-phosphate. Second, the mitochondrial outer membrane enzyme glycerol-3-phosphate acyltransferase esterifies an acyl-group to the sn-1 position of sn-glycerol 3-phosphate to form 1-acyl-sn-glycerol 3-phosphate (lysophosphatidic acid or LPA). Third, the enzyme 1-acyl-sn-glycerol-3-phosphate acyltransferase converts LPA into phosphatidic acid (PA or 1,2-diacyl-sn-glycerol 3-phosphate) by esterifying an acyl-group to the sn-2 position of the glycerol backbone. PA is then transferred to the inner mitochondrial membrane to continue cardiolipin synthesis. Fourth, magnesium-dependent phosphatidate cytidylyltransferase catalyzes the conversion of PA into CDP-diacylglycerol. Fifth, CDP-diacylglycerol--glycerol-3-phosphate 3-phosphatidyltransferase synthesizes phosphatidylglycerophosphate (PGP). Sixth, phosphatidylglycerophosphatase and protein-tyrosine phosphatase dephosphorylates PGP to form phosphatidylglycerol (PG). Last, cardiolipin synthase catalyzes the synthesis of cardiolipin by transferring a phosphatidyl group from a second CDP-diacylglycerol to PG. It requires a divalent metal cation cofactor.

Reactions among these elements:
1. Dihydroxyacetone phosphate + NADH => Glycerol 3-phosphate + NAD; catalysed by Glycerol-3-phosphate dehydrogenase [NAD(+)], cytoplasmic (Gpd1)
2. Isotetradecanoyl-CoA + Glycerol 3-phosphate => Coenzyme A + LysoPA(i-14:0/0:0); catalysed by Glycerol-3-phosphate acyltransferase
3. LysoPA(i-14:0/0:0) + Anteisopentadecanoyl-CoA => PA(i-14:0/a-15:0) + Coenzyme A; catalysed by 1-Acyl-sn-glycerol-3-phosphate acyltransferase epsilon
4. Cytidine triphosphate + PA(i-14:0/a-15:0) => Pyrophosphate + CDP-DG(i-14:0/a-15:0); catalysed by Phosphatidate cytidylyltransferase 2
5. CDP-DG(i-14:0/a-15:0) + Glycerol 3-phosphate => PGP(i-14:0/a-15:0) + Cytidine monophosphate; catalysed by CDP-diacylglycerol--glycerol-3-phosphate 3-phosphatidyltransferase, mitochondrial

Proteins:
Glycerol-3-phosphate dehydrogenase [NAD(+)], cytoplasmic (Gpd1, P13707); Glycerol-3-phosphate dehydrogenase [NAD(+)], cytoplasmic (Gpd1, Q5DTS5); 1-Acyl-sn-glycerol-3-phosphate acyltransferase epsilon (Agpat5, Q9D1E8); 1-acyl-sn-glycerol-3-phosphate acyltransferase epsilon (Agpat5, Q8CGN6); Phosphatidate cytidylyltransferase 2 (Cds2, Q99L43); Phosphatidate cytidylyltransferase 2 (Cds2, Q6NSU1); CDP-diacylglycerol--glycerol-3-phosphate 3-phosphatidyltransferase, mitochondrial (Pgs1, Q8BHF7); CDP-diacylglycerol--glycerol-3-phosphate 3-phosphatidyltransferase, mitochondrial (Pgs1, Q8R4R7); Phosphatidylglycerophosphatase and protein-tyrosine phosphatase 1 (Ptpmt1, Q66GT5); Phosphatidylglycerophosphatase and protein-tyrosine phosphatase 1 (Ptpmt1, Q9D622); Glycerol-3-phosphate acyltransferase; Cardiolipin synthase

Genes in the diagram:
Gpam, Crls1

Metabolites:
Anteisopentadecanoyl-CoA; CDP-DG(i-14:0/a-15:0); Coenzyme A; Cytidine monophosphate; Cytidine triphosphate; Dihydroxyacetone phosphate; Glycerol 3-phosphate; Hydrogen Ion; Isotetradecanoyl-CoA; LysoPA(i-14:0/0:0); NAD; NADH; PA(i-14:0/a-15:0); PG(16:0/16:0); PGP(i-14:0/a-15:0); Phosphate; Pyrophosphate; Water

References:
PMID 3027100, PMID 3755721, PMID 3015943, PMID 1721057, PMID 16682971, PMID 16141072